One subsystem of Model Exported from COBRA Toolbox (emilpaulitz/PCM), a genome-scale metabolic model of Arabidopsis thaliana: 3 reactions.

reaction | equation | compartment | EC | gene rule | PMID
phosphatic acid phosphatase | H2O, water [chloroplast] + [GP1001] PA(16:0/16:0) [chloroplastMembrane] → Orthophosphate [chloroplast] + [GL0201] DG(16:0/16:0) [chloroplastMembrane] | several | 3.1.3.4 | - | 17652095
phosphatic acid phosphatase | H2O, water [chloroplast] + [GP1001] PA(16:0/18:2(9Z,12Z)), eukaryotic [chloroplastMembrane] → Orthophosphate [chloroplast] + [GL0201] DG(16:0/18:2(9Z,12Z)), eukaryotic [chloroplastMembrane] | several | 3.1.3.4 | - | 17652095
phosphatic acid phosphatase | H2O, water [chloroplast] + [GP1001] PA(18:2(9Z,12Z)/18:2(9Z,12Z)) [chloroplastMembrane] → Orthophosphate [chloroplast] + [GL0201] DG(18:2(9Z,12Z)/18:2(9Z,12Z)) [chloroplastMembrane] | several | 3.1.3.4 | - | 17652095

Subsystem: diacylglycerol synthesis, chloroplast